Organism: Trabulsiella guamensis ATCC 49490
Category: Metabolite Pathway / Metabolic
Propagated by homology from SMP0653532

## Description
The metabolism of 1-Acyl-sn-glycero-3-phosphoethanolamine compounds represents a tightly coordinated sequence of biosynthetic and degradative processes that connect lipid metabolism with central carbon pathways such as glycolysis. The pathway typically begins with the formation of glycerol 3-phosphate, generated through the NADPH-dependent reduction of dihydroxyacetone phosphate (DHAP) by glycerol-3-phosphate dehydrogenase, linking the lipid pathway to glycolytic intermediates. This glycerol 3-phosphate then serves as a foundational scaffold for phospholipid biosynthesis. In the first acylation step, glycerol-3-phosphate acyltransferase transfers an acyl group from a corresponding acyl-CoA (such as lauroyl-, myristoyl-, or palmitoyl-CoA) to the sn-1 position, producing a lysophosphatidic acid (LysoPA) species. A second acyl chain, typically unsaturated, is added at the sn-2 position by 1-acylglycerol-3-phosphate O-acyltransferase, forming a fully acylated phosphatidic acid (PA). This PA is then activated by CDP-diglyceride synthetase using cytidine triphosphate (CTP) to yield CDP-diacylglycerol (CDP-DG), a key intermediate in the biosynthesis of phospholipids. Through the action of phosphatidylserine synthase, L-serine is incorporated to form phosphatidylserine (PS), which is subsequently decarboxylated by phosphatidylserine decarboxylase to produce phosphatidylethanolamine (PE). This PE can then undergo N-acylation of its ethanolamine headgroup, catalyzed by phospholipase A1, which transfers an additional acyl group (often saturated) from an acyl-CoA to form 1-Acyl-sn-glycero-3-phosphoethanolamine (N-acyl-PE). At this point, the N-acyl-PE molecule may function as a membrane-associated signaling or structural lipid. However, it can also be routed back into central metabolism. Glycerophosphoryl diester phosphodiesterase hydrolyzes the compound to yield 1-acyl-sn-glycerol 3-phosphate, ethanolamine, and a proton. The liberated ethanolamine is further catabolized by ethanolamine ammonia-lyase, which converts it into acetaldehyde and ammonia. Acetaldehyde is then oxidized by acetaldehyde dehydrogenase in the presence of NAD⁺ and Coenzyme A to form acetyl-CoA, a core metabolic intermediate that feeds directly into the TCA cycle or glycolysis via the acetyl-CoA.

Pathway: 2-Acyl-sn-glycero-3-phosphoglycerol (N-C14:0) metabolism (SMP0698438)